SRR9274755.asm1 (Gibbons-Lab/2021_microbiome_course_data): Fatty acid synthesis
Organism: an organism or community that the file does not name
4 reactions and 7 genes.
The model file names no subsystems; reactions are grouped by the subsystem or pathway that their identifiers have in BiGG, VMH, KEGG or MetaCyc, so a group may be only a fragment of its pathway.

reaction | equation | compartment | EC | gene rule | PMID
FASC141ACP: Fatty acid biosynthesis (n-C14:1) | Dodecanoyl-ACP (n-C12:0ACP) + 2 H+ + Malonyl-[acyl-carrier protein] + NADPH → Acyl carrier protein + CO2 + H2O + NADP+ + Cis-tetradec-7-enoyl-[acyl-carrier protein] (n-C14:1) | cytosol | - | (k141_34_7 and k141_38_92 and k141_56_32 and k141_65_76) or (k141_34_7 and k141_38_92 and k141_65_76 and k141_93_13) | -
KAS13: B-ketoacyl synthetase (octadecanoate) | Acetyl-CoA + 23 H+ + 8 Malonyl CoA + 16 NADPH → 8 CO2 + 9 CoA + 7 H2O + 16 NADP+ + Octadecanoate (n-C18:0) | cytosol | 2.3.1.41 | (k141_34_7 and k141_56_32 and k141_56_84 and k141_65_76) or (k141_34_7 and k141_56_32 and k141_56_84 and k141_65_76 and k141_91_37) | -
KAS17: B-ketoacyl synthetase (n-C18:1) | Acetyl-CoA + 22 H+ + 8 Malonyl CoA + 15 NADPH → 8 CO2 + 9 CoA + 7 H2O + 15 NADP+ + Octadecenoate (n-C18:1) | cytosol | - | (k141_34_7 and k141_56_32 and k141_56_84 and k141_65_76) or (k141_34_7 and k141_56_32 and k141_56_84 and k141_65_76 and k141_91_37) | -
KAS7: B-ketoacyl synthetase (n-C16:1) | Acetyl-CoA + 19 H+ + 7 Malonyl CoA + 13 NADPH → 7 CO2 + 8 CoA + 6 H2O + Hexadecenoate (n-C16:1) + 13 NADP+ | cytosol | - | (k141_34_7 and k141_56_32 and k141_56_84 and k141_65_76) or (k141_34_7 and k141_56_32 and k141_56_84 and k141_65_76 and k141_91_37) | -

Genes: k141_34_7, k141_38_92, k141_56_32, k141_65_76, k141_93_13, k141_56_84, k141_91_37